# Cardiolipin Biosynthesis CL(i-13:0/a-25:0/a-17:0/i-18:0) (SMP0056626, PW057544)

Organism: Homo sapiens
Category: Disease

## Description
Cardiolipin (CL) is an important component of the inner mitochondrial membrane where it constitutes about 20% of the total lipid composition. It is essential for the optimal function of numerous enzymes that are involved in mitochondrial energy metabolism. (Wikipedia) Cardiolipin biosynthesis occurs mainly in the mitochondria, but there also exists an alternative synthesis route for CDP-diacylglycerol that takes place in the endoplasmic reticulum. This second route may supplement this pathway. All membrane-localized enzymes are coloured dark green in the image. First, dihydroxyacetone phosphate (or glycerone phosphate) from glycolysis is used by the cytosolic enzyme glycerol-3-phosphate dehydrogenase [NAD(+)] to synthesize sn-glycerol 3-phosphate. Second, the mitochondrial outer membrane enzyme glycerol-3-phosphate acyltransferase esterifies an acyl-group to the sn-1 position of sn-glycerol 3-phosphate to form 1-acyl-sn-glycerol 3-phosphate (lysophosphatidic acid or LPA). Third, the enzyme 1-acyl-sn-glycerol-3-phosphate acyltransferase converts LPA into phosphatidic acid (PA or 1,2-diacyl-sn-glycerol 3-phosphate) by esterifying an acyl-group to the sn-2 position of the glycerol backbone. PA is then transferred to the inner mitochondrial membrane to continue cardiolipin synthesis. Fourth, magnesium-dependent phosphatidate cytidylyltransferase catalyzes the conversion of PA into CDP-diacylglycerol. Fifth, CDP-diacylglycerol--glycerol-3-phosphate 3-phosphatidyltransferase synthesizes phosphatidylglycerophosphate (PGP). Sixth, phosphatidylglycerophosphatase and protein-tyrosine phosphatase dephosphorylates PGP to form phosphatidylglycerol (PG). Last, cardiolipin synthase catalyzes the synthesis of cardiolipin by transferring a phosphatidyl group from a second CDP-diacylglycerol to PG. It requires a divalent metal cation cofactor. Newly synthesized cardiolipins undergo remodeling, a process carried out by the enzyme tafazzin. A mutated tafazzin gene disrupts this post-synthetic remodeling and causes Barth syndrome (BTHS), an X-linked human disease (PMID: 16973164). BTHS patients seem to lack acyl specificity and consequently, many potential cardiolipin species can exist (PMID: 16226238).

## Steps
1. NADH + Dihydroxyacetone phosphate + Hydrogen Ion => NAD + Glycerol 3-phosphate; enzyme: Glycerol-3-phosphate dehydrogenase [NAD(+)], cytoplasmic (GPD1)
2. Isotridecanoyl-CoA + Glycerol 3-phosphate => Coenzyme A + LPA(i-13:0/0:0); enzyme: Glycerol-3-phosphate acyltransferase 1, mitochondrial (GPAM)
3. LPA(i-13:0/0:0) + Anteisopentacosanoyl-CoA => Coenzyme A + PA(i-13:0/a-25:0); enzyme: 1-acyl-sn-glycerol-3-phosphate acyltransferase epsilon (AGPAT5)
4. Cytidine triphosphate + PA(i-13:0/a-25:0) => CDP-DG(i-13:0/a-25:0) + Pyrophosphate; enzyme: Phosphatidate cytidylyltransferase 2 (CDS2); EC 2.7.7.41
5. CDP-DG(i-13:0/a-25:0) + Glycerol 3-phosphate => Cytidine monophosphate + PGP(i-13:0/a-25:0); enzyme: CDP-diacylglycerol--glycerol-3-phosphate 3-phosphatidyltransferase, mitochondrial (PGS1); EC 2.7.8.5
6. Water + PGP(i-13:0/a-25:0) => PG(i-13:0/a-25:0) + Phosphate; enzyme: Phosphatidylglycerophosphatase and protein-tyrosine phosphatase 1 (PTPMT1)
7. CDP-DG(a-17:0/i-18:0) + PG(i-13:0/a-25:0) => Cytidine monophosphate + CL(i-13:0/a-25:0/a-17:0/i-18:0); enzyme: Cardiolipin synthase (CRLS1)

## Linked pathways
Glycolysis via Dihydroxyacetone phosphate

## Proteins
Phosphatidate cytidylyltransferase 2 (CDS2, O95674); Cardiolipin synthase (CRLS1, Q9UJA2); CDP-diacylglycerol--glycerol-3-phosphate 3-phosphatidyltransferase, mitochondrial (PGS1, Q32NB8); Glycerol-3-phosphate acyltransferase 1, mitochondrial (GPAM, Q9HCL2); Glycerol-3-phosphate dehydrogenase [NAD(+)], cytoplasmic (GPD1, P21695); Phosphatidylglycerophosphatase and protein-tyrosine phosphatase 1 (PTPMT1, Q8WUK0); 1-acyl-sn-glycerol-3-phosphate acyltransferase epsilon (AGPAT5, Q9NUQ2)

## Metabolites
Anteisopentacosanoyl-CoA; CDP-DG(a-17:0/i-18:0); CDP-DG(i-13:0/a-25:0); CL(i-13:0/a-25:0/a-17:0/i-18:0); Coenzyme A; Cytidine monophosphate; Cytidine triphosphate; Dihydroxyacetone phosphate; Glycerol 3-phosphate; Hydrogen Ion; Isotridecanoyl-CoA; LPA(i-13:0/0:0); NAD; NADH; PA(i-13:0/a-25:0); PG(i-13:0/a-25:0); PGP(i-13:0/a-25:0); Phosphate; Pyrophosphate; Water

## References
PMID 16678169, PMID 21173190, PMID 22409430, PMID 18238778, PMID 16460752, PMID 24549054, PMID 7772607, PMID 14702039, PMID 17974005